One subsystem of AGORA2 Enterococcus faecium E1636, a genome-scale metabolic model of Enterococcus faecium E1636, version 2.01: 4 reactions and 5 genes.

1. Erythrose 4-phosphate dehydrogenase, EC 1.2.1.72
   D-Erythrose 4-phosphate + H2O + NAD+ <=> 4-Phospho-D-erythronate + 2 H+ + NADH  (cytosol)
   Genes: 544875.4.164.peg or 544875.4.443.peg

2. Erythronate 4-phosphate (4per) dehydrogenase, EC 1.1.1.290
   4-Phospho-D-erythronate + NAD+ <=> H+ + NADH + 2-Oxo-3-hydroxy-4-phosphobutanoate  (cytosol)
   Genes: 544875.4.1299_4.peg or 544875.4.379_4.peg

3. Pyridoxine biosynthesis glutamine amidotransferase, EC 2.4.2.-
   Glyceraldehyde 3-phosphate + L-glutamine + D-ribulose 5-phosphate(2-) => L-glutamate + 3 H2O + H+ + phosphate + Pyridoxal 5-phosphate  (cytosol)

4. Pyridoxal Kinase, EC 2.7.1.35
   ATP + Pyridoxal => ADP + H+ + Pyridoxal 5-phosphate  (cytosol)
   Genes: 544875.4.1199_12.peg

Genes: 544875.4.164.peg, 544875.4.443.peg, 544875.4.1299_4.peg, 544875.4.379_4.peg, 544875.4.1199_12.peg

Subsystem: Vitamin B6 metabolism